Cardiolipin Biosynthesis CL(8:0/21:0/i-22:0/i-22:0) (SMP0338794)

Organism: Mus musculus
Category: Metabolite Pathway / Metabolic

Summary
Cardiolipin (CL) is an important component of the inner mitochondrial membrane where it constitutes about 20% of the total lipid composition. It is essential for the optimal function of numerous enzymes that are involved in mitochondrial energy metabolism (Wikipedia). Cardiolipin biosynthesis occurs mainly in the mitochondria, but there also exists an alternative synthesis route for CDP-diacylglycerol that takes place in the endoplasmic reticulum. This second route may supplement this pathway. All membrane-localized enzymes are coloured dark green in the image. First, dihydroxyacetone phosphate (or glycerone phosphate) from glycolysis is used by the cytosolic enzyme glycerol-3-phosphate dehydrogenase [NAD(+)] to synthesize sn-glycerol 3-phosphate. Second, the mitochondrial outer membrane enzyme glycerol-3-phosphate acyltransferase esterifies an acyl-group to the sn-1 position of sn-glycerol 3-phosphate to form 1-acyl-sn-glycerol 3-phosphate (lysophosphatidic acid or LPA). Third, the enzyme 1-acyl-sn-glycerol-3-phosphate acyltransferase converts LPA into phosphatidic acid (PA or 1,2-diacyl-sn-glycerol 3-phosphate) by esterifying an acyl-group to the sn-2 position of the glycerol backbone. PA is then transferred to the inner mitochondrial membrane to continue cardiolipin synthesis. Fourth, magnesium-dependent phosphatidate cytidylyltransferase catalyzes the conversion of PA into CDP-diacylglycerol. Fifth, CDP-diacylglycerol--glycerol-3-phosphate 3-phosphatidyltransferase synthesizes phosphatidylglycerophosphate (PGP). Sixth, phosphatidylglycerophosphatase and protein-tyrosine phosphatase dephosphorylates PGP to form phosphatidylglycerol (PG). Last, cardiolipin synthase catalyzes the synthesis of cardiolipin by transferring a phosphatidyl group from a second CDP-diacylglycerol to PG. It requires a divalent metal cation cofactor.

References
PMID 3027100, PMID 3755721, PMID 3015943, PMID 1721057, PMID 16682971, PMID 16141072